Ochrobactrum_A_rhizosphaerae_MAG_02_testmultiplegenomes (TheMEMOLab/SalmonMicrobialGenomeAtlas_SMGA): Beta-alanine metabolism
Organism: an organism or community that the file does not name
4 reactions and 6 genes.

1. Aminobutyraldehyde Dehydrogenase, EC 1.2.1.-, 1.2.1.19, 1.2.1.3
   4-Aminobutanal + H2O + NAD+ => 4-Aminobutanoate + 2 H+ + NADH  (cytosol)
   Genes: Ochrobactrum_A_rhizosphaerae_MAG_02__testmultiplegenomes.RAST.CDS.1842 or Ochrobactrum_A_rhizosphaerae_MAG_02__testmultiplegenomes.RAST.CDS.3657 or Ochrobactrum_A_rhizosphaerae_MAG_02__testmultiplegenomes.RAST.CDS.2440 or Ochrobactrum_A_rhizosphaerae_MAG_02__testmultiplegenomes.RAST.CDS.2364 or Ochrobactrum_A_rhizosphaerae_MAG_02__testmultiplegenomes.RAST.CDS.1662

2. 4-Aminobutyraldehyde:nad[c]+ oxidoreductase
   4-Aminobutanal + H2O + NADP+ <=> 4-Aminobutanoate + 2 H+ + NADPH  (cytosol)
   Genes: Ochrobactrum_A_rhizosphaerae_MAG_02__testmultiplegenomes.RAST.CDS.3657 or Ochrobactrum_A_rhizosphaerae_MAG_02__testmultiplegenomes.RAST.CDS.2364 or Ochrobactrum_A_rhizosphaerae_MAG_02__testmultiplegenomes.RAST.CDS.2440 or Ochrobactrum_A_rhizosphaerae_MAG_02__testmultiplegenomes.RAST.CDS.1662 or Ochrobactrum_A_rhizosphaerae_MAG_02__testmultiplegenomes.RAST.CDS.1842

3. Beta-Aminopropion Aldehyde:NAD+ Oxidoreductase
   beta-Aminopropion aldehyde + H2O + NAD+ => beta-alanine + 2 H+ + NADH  (cytosol)
   Genes: Ochrobactrum_A_rhizosphaerae_MAG_02__testmultiplegenomes.RAST.CDS.1842 or Ochrobactrum_A_rhizosphaerae_MAG_02__testmultiplegenomes.RAST.CDS.2364 or Ochrobactrum_A_rhizosphaerae_MAG_02__testmultiplegenomes.RAST.CDS.3657 or Ochrobactrum_A_rhizosphaerae_MAG_02__testmultiplegenomes.RAST.CDS.2440 or Ochrobactrum_A_rhizosphaerae_MAG_02__testmultiplegenomes.RAST.CDS.1662

4. B-alanine-pyruvate aminotransferase, EC 2.6.1.18
   beta-alanine + Pyruvate <=> L-alanine + 3-oxopropanoate  (cytosol)
   Genes: Ochrobactrum_A_rhizosphaerae_MAG_02__testmultiplegenomes.RAST.CDS.3711